Tryptophan metabolism in Lentilactobacillus parabuchneri
Subsystem of Lactobacillus parabuchneri strain FAM23165 (Tjmoutinho/Lactobacillus), a genome-scale metabolic model of Lentilactobacillus parabuchneri. It holds 3 reactions and 2 genes.
The model file names no subsystems; reactions are grouped by the subsystem or pathway that their identifiers have in BiGG, VMH, KEGG or MetaCyc, so a group may be only a fragment of its pathway.

reaction | equation | compartment | EC | gene rule | PMID
rxn03366 | H2O + NADP + 5-(2'-Formylethyl)-4,6-dihydroxypicolinate <-> NADPH + 2 H+ + 5-(2'-Carboxyethyl)-4,6-dihydroxypicolinate | cytosol | 1.2.1.- | 152331_._21_._peg_._1434 | -
rxn03365 | H2O + NAD + 5-(2'-Formylethyl)-4,6-dihydroxypicolinate <-> NADH + 2 H+ + 5-(2'-Carboxyethyl)-4,6-dihydroxypicolinate | cytosol | 1.2.1.- | 152331_._21_._peg_._1434 | -
Indole-3-acetamide amidohydrolase | H2O + Indole-3-acetamide -> NH3 + Indoleacetate | cytosol | 3.5.1.4 | 152331_._21_._peg_._1195 | -

Genes: 152331_._21_._peg_._1434, 152331_._21_._peg_._1195